A KEGG organism pathway
Organism: Salmonella enterica subsp. enterica serovar Bovismorbificans (Prokaryotes > Bacteria > Enterobacteria > Salmonella)
Projected from a reference pathway through KEGG orthologs, so not all of it need apply to this organism.

[Reactions]
- Phosphonoacetaldehyde => Acetaldehyde. Phosphonoacetaldehyde + H2O <=> Acetaldehyde + Orthophosphate (R00747, EC 3.11.1.1). Catalysed by phosphonoacetaldehyde hydrolase: phnX (BN855_4290).
- 2-Aminoethylphosphonate => Phosphonoacetaldehyde. 2-Aminoethylphosphonate + Pyruvate <=> Phosphonoacetaldehyde + L-Alanine (R04152, EC 2.6.1.37). Catalysed by 2-aminoethylphosphonate-pyruvate transaminase: phnW (BN855_4280).
- 2-Aminoethylphosphonate => 2-Acetamidoethylphosphonate. Acetyl-CoA + 2-Aminoethylphosphonate <=> 2-Acetamidoethylphosphonate + CoA (R11479, EC 2.3.1.280). Catalysed by (aminoalkyl)phosphonate N-acetyltransferase / [protein]-L-lysine N-acetyltransferase: BN855_43620.

The pathway described above: Phosphonate and phosphinate metabolism - Salmonella enterica subsp. enterica serovar Bovismorbificans
KEGG pathway senb00440
Class: Metabolism > Metabolism of other amino acids
